One subsystem of 357544.13 (emmamglass/PATHGENN), a genome-scale metabolic model of Helicobacter pylori HPAG1: 46 reactions.
The model file names no subsystems; reactions are grouped by the subsystem or pathway that their identifiers have in BiGG, VMH, KEGG or MetaCyc, so a group may be only a fragment of its pathway.

reaction | equation | compartment | EC | gene rule | PMID
Cotransport of L-alanine and H+ | 2 L-Alanine [extracellular] + 2 H+ [extracellular] ⇌ 2 L-Alanine [cytosol] + 2 H+ [cytosol] | several | - | - | -
guanosine transport via diffusion (extracellular to periplasm) | Guanosine [extracellular] ⇌ Guanosine [cytosol] | several | - | - | -
Light_rxn_2 | 3 Phosphate [extracellular] + 3 ADP [cytosol] + 14 H+ [extracellular] ⇌ 3 H2O [cytosol] + 3 ATP [cytosol] + 11 H+ [cytosol] | several | - | - | -
Nicotinamide Transport | Nicotinamide [extracellular] ⇌ Nicotinamide [cytosol] | several | - | - | -
L-Valine Transport In Via Sodium Symport | L-Valine [extracellular] + Na+ [extracellular] ⇌ L-Valine [cytosol] + Na+ [cytosol] | several | - | - | -
Folate Transport (Plasma Membrane) | Folate [extracellular] ⇌ Folate [cytosol] | several | - | - | -
Nonpolar-Amino-Acid-Transporting Atpase | L-Tryptophan [extracellular] + H2O [extracellular] + ATP [cytosol] → ADP [cytosol] + Phosphate [cytosol] + L-Tryptophan [cytosol] + H+ [cytosol] | several | 3.6.3.22 | - | -
Oxaloacetate Decarboxylase (na pump) | Oxaloacetate [extracellular] + H+ [extracellular] + 2 Na+ [extracellular] ⇌ CO2 [cytosol] + Pyruvate [cytosol] + 2 Na+ [cytosol] | several | - | - | -
Chloride/Proton Antiport | 2 Cl- [extracellular] + H+ [extracellular] ⇌ 2 Cl- [cytosol] + H+ [cytosol] | several | - | - | -
Vitamin B6 Transport (Plasma Membrane) | Pyridoxol [extracellular] ⇌ Pyridoxol [cytosol] | several | - | - | -
Dicarboxylate/tricarboxylate carrier (akg:icit) | Isocitrate [extracellular] + 2-Oxoglutarate [extracellular] ⇌ 2-Oxoglutarate [cytosol] + Isocitrate [cytosol] | several | - | - | -
TRANS-RXN-227.cm | Citrulline [extracellular] ⇌ Citrulline [cytosol] | several | - | - | -
Biotin ABC transporter | BIOT [extracellular] + H2O [extracellular] + ATP [cytosol] → ADP [cytosol] + Phosphate [cytosol] + H+ [cytosol] + BIOT [cytosol] | several | - | - | -
Light_rxn_1 | 2 NADPH [cytosol] + O2 [cytosol] + 14 H+ [cytosol] → 2 H2O [extracellular] + 2 NADP [cytosol] + 12 H+ [extracellular] | several | - | - | -
ATP phosphohydrolase (polar-amino-acid-importing) | H2O [extracellular] + ATP [cytosol] + L-Tyrosine [extracellular] → ADP [cytosol] + Phosphate [cytosol] + H+ [cytosol] + L-Tyrosine [cytosol] | several | 3.6.3.21 | - | -
calcium efflux  via ABC system | Ca2+ [extracellular] + H2O [extracellular] + ATP [cytosol] ⇌ ADP [cytosol] + Phosphate [cytosol] + Ca2+ [cytosol] + H+ [cytosol] | several | 3.6.3.-, 3.6.3.8, 7.2.2.h | - | -
Thiamine Transport Via Abc System | Thiamin [extracellular] + H2O [extracellular] + ATP [cytosol] → ADP [cytosol] + Phosphate [cytosol] + H+ [cytosol] + Thiamin [cytosol] | several | 7.6.2.p | - | -
Trans-Rxnavi-26458.Ce.Brachyexp.Deoxycytidine_Deoxycytidine | Deoxycytidine [extracellular] ⇌ Deoxycytidine [cytosol] | several | - | - | -
JM_Cre_733 | Oxaloacetate [extracellular] + H+ [extracellular] + Citrate [extracellular] ⇌ Oxaloacetate [cytosol] + H+ [cytosol] + Citrate [cytosol] | several | - | - | -
Na+/Proline-L Symporter | L-Proline [extracellular] + Na+ [extracellular] ⇌ L-Proline [cytosol] + Na+ [cytosol] | several | - | - | -
nitrite Reductase (Menaquinole-8, periplasm) | Nitrite [extracellular] + 3 Menaquinol 8 [extracellular] + H+ [extracellular] → 3 Menaquinone 8 [cytosol] + 2 H2O [cytosol] + NH3 [cytosol] | several | - | - | -
Tetrathionate Reductase | Tetrathionate [extracellular] + Menaquinol 8 [extracellular] ⇌ 2 H2S2O3 [cytosol] + Menaquinone 8 [cytosol] | several | - | - | -
Cotransport of L-histidine and H+ | 2 H+ [extracellular] + 2 L-Histidine [extracellular] ⇌ 2 H+ [cytosol] + 2 L-Histidine [cytosol] | several | - | - | -
Riboflavin permease | Riboflavin [extracellular] ⇌ Riboflavin [cytosol] | several | - | - | -
Nonpolar-Amino-Acid-Transporting Atpase | L-Proline [extracellular] + H2O [extracellular] + ATP [cytosol] → ADP [cytosol] + Phosphate [cytosol] + H+ [cytosol] + L-Proline [cytosol] | several | 3.6.3.22 | - | -
Rxnbwi-115367.Ce | Co2+ [extracellular] + H2O [extracellular] + ATP [cytosol] ⇌ ADP [cytosol] + Phosphate [cytosol] + H+ [cytosol] + Co2+ [cytosol] | several | - | - | -
L-asparagine transport via ABC system (periplasm) | H2O [extracellular] + ATP [cytosol] + L-Asparagine [extracellular] → ADP [cytosol] + Phosphate [cytosol] + H+ [cytosol] + L-Asparagine [cytosol] | several | 3.6.3.21 | - | -
Cotransport of L-cysteine and H+ | 2 H+ [extracellular] + 2 L-Cysteine [extracellular] ⇌ 2 H+ [cytosol] + 2 L-Cysteine [cytosol] | several | - | - | -
adenosine transport via diffusion (extracellular to periplasm) | Adenosine [extracellular] ⇌ Adenosine [cytosol] | several | - | - | -
Nitrogen exchange, diffusion | N2 [extracellular] ⇌ N2 [cytosol] | several | - | - | -
Abc-Type Manganese Permease Complex | Mn2+ [extracellular] + H2O [extracellular] + ATP [cytosol] ⇌ Mn2+ [cytosol] + ADP [cytosol] + Phosphate [cytosol] + H+ [cytosol] | several | 3.6.3.35, 3.A.1.15.-, 7.2.2.c | - | -
magnesium transport in/out via permease (no H+) | Mg [extracellular] ⇌ Mg [cytosol] | several | 1.A.35.-.- | - | -
Oxalate transport via proton symport | Oxalate [extracellular] + 2 H+ [extracellular] ⇌ 2 H+ [cytosol] + Oxalate [cytosol] | several | - | - | -
Cotransport of L-methionine and H+ | 2 L-Methionine [extracellular] + 2 H+ [extracellular] ⇌ 2 L-Methionine [cytosol] + 2 H+ [cytosol] | several | - | - | -
Pantothenate transport via diffusion (extracellular to periplasm) | PAN [extracellular] ⇌ PAN [cytosol] | several | - | - | -
L-threonine  via sodium symport (periplasm) | L-Threonine [extracellular] + Na+ [extracellular] ⇌ L-Threonine [cytosol] + Na+ [cytosol] | several | - | - | -
Cotransport of L-leucine and H+ | 2 H+ [extracellular] + 2 L-Leucine [extracellular] ⇌ 2 H+ [cytosol] + 2 L-Leucine [cytosol] | several | - | - | -
Cotransport of L-phenylalanine and H+ | 2 L-Phenylalanine [extracellular] + 2 H+ [extracellular] ⇌ 2 L-Phenylalanine [cytosol] + 2 H+ [cytosol] | several | - | - | -
Fructose transport via PEP:Pyr PTS (f6p generating) | Phosphoenolpyruvate [cytosol] + D-Fructose [extracellular] → Pyruvate [cytosol] + D-fructose-6-phosphate [cytosol] | several | - | - | -
L-Lysine Transport Out Via Proton Antiport Reversible | L-Lysine [extracellular] + H+ [extracellular] ⇌ L-Lysine [cytosol] + H+ [cytosol] | several | - | - | -
D-Glucose-ABC transport | D-Glucose [extracellular] + H2O [extracellular] + ATP [cytosol] → ADP [cytosol] + Phosphate [cytosol] + D-Glucose [cytosol] + H+ [cytosol] | several | 7.5.2.- | - | -
aspartate-glutamate peroxisomal shuttle | L-Glutamate [extracellular] + L-Aspartate [extracellular] ⇌ L-Glutamate [cytosol] + L-Aspartate [cytosol] | several | - | - | -
Nonpolar-Amino-Acid-Transporting Atpase | L-Isoleucine [extracellular] + H2O [extracellular] + ATP [cytosol] → ADP [cytosol] + Phosphate [cytosol] + H+ [cytosol] + L-Isoleucine [cytosol] | several | 3.6.3.22 | - | -
Cotransport of L-glycine and H+ | 2 Glycine [extracellular] + 2 H+ [extracellular] ⇌ 2 Glycine [cytosol] + 2 H+ [cytosol] | several | - | - | -
Cotransport of L-serine and H+ | 2 L-Serine [extracellular] + 2 H+ [extracellular] ⇌ 2 L-Serine [cytosol] + 2 H+ [cytosol] | several | - | - | -
sodium independent glutamine/arginine exchange | L-Arginine [extracellular] + L-Glutamine [extracellular] ⇌ L-Arginine [cytosol] + L-Glutamine [cytosol] | several | - | - | -

Subsystem: Transport